One subsystem of C_ramosum (cdanielmachado/carveme_paper), a genome-scale metabolic model of an organism or community that the file does not name: 87 reactions and 37 genes.
The model file names no subsystems; reactions are grouped by the subsystem or pathway that their identifiers have in BiGG, VMH, KEGG or MetaCyc, so a group may be only a fragment of its pathway.

- Acetoacetyl-ACP + H+ + NADPH <=> (3R)-3-Hydroxyacyl-[acyl-carrier protein] + NADP+ in the cytosol. 3-oxoacyl-[acyl-carrier-protein] reductase (n-C4:0) (EC 1.1.1.100), encoded by EDS18002_1 or EDS18071_1 or EDS18432_1.
- (3R)-3-Hydroxyacyl-[acyl-carrier protein] => But-2-enoyl-[acyl-carrier protein] + H2O in the cytosol. 3-hydroxyacyl-[acyl-carrier-protein] dehydratase (n-C4:0) (EC 4.2.1.58), encoded by EDS18069_1.
- But-2-enoyl-[acyl-carrier protein] + H+ + NADH => Butyryl-ACP (n-C4:0ACP) + NAD+ in the cytosol. Enoyl-[acyl-carrier-protein] reductase (NADH) (n-C4:0) (EC 2.3.1.-), encoded by EDS18074_1.
- Butyryl-ACP (n-C4:0ACP) + H+ + Malonyl-[acyl-carrier protein] => 3-Oxohexanoyl-[acyl-carrier protein] + Acyl carrier protein + CO2 in the cytosol. 3-oxoacyl-[acyl-carrier-protein] synthase (n-C6:0) (EC 2.3.1.86), encoded by EDS18070_1.
- 3-Oxohexanoyl-[acyl-carrier protein] + H+ + NADPH <=> (R)-3-Hydroxyhexanoyl-[acyl-carrier protein] + NADP+ in the cytosol. 3-oxoacyl-[acyl-carrier-protein] reductase (n-C6:0) (EC 2.3.1.86), encoded by EDS18002_1 or EDS18071_1 or EDS18432_1.
- (R)-3-Hydroxyhexanoyl-[acyl-carrier protein] => H2O + Trans-Hex-2-enoyl-[acyl-carrier protein] in the cytosol. 3-hydroxyacyl-[acyl-carrier-protein] dehydratase (n-C6:0) (EC 4.2.1.59), encoded by EDS18069_1.
- H+ + NADH + Trans-Hex-2-enoyl-[acyl-carrier protein] => Hexanoyl-ACP (n-C6:0ACP) + NAD+ in the cytosol. Enoyl-[acyl-carrier-protein] reductase (NADH) (n-C6:0) (EC 2.3.1.-), encoded by EDS18074_1.
- H+ + Hexanoyl-ACP (n-C6:0ACP) + Malonyl-[acyl-carrier protein] => 3-Oxooctanoyl-[acyl-carrier protein] + Acyl carrier protein + CO2 in the cytosol. 3-oxoacyl-[acyl-carrier-protein] synthase (n-C8:0) (EC 2.3.1.86), encoded by EDS18070_1.
- 3-Oxooctanoyl-[acyl-carrier protein] + H+ + NADPH <=> (R)-3-Hydroxyoctanoyl-[acyl-carrier protein] + NADP+ in the cytosol. 3-oxoacyl-[acyl-carrier-protein] reductase (n-C8:0) (EC 2.3.1.86), encoded by EDS18002_1 or EDS18071_1 or EDS18432_1.
- (R)-3-Hydroxyoctanoyl-[acyl-carrier protein] => H2O + Trans-Oct-2-enoyl-[acyl-carrier protein] in the cytosol. 3-hydroxyacyl-[acyl-carrier-protein] dehydratase (n-C8:0) (EC 4.2.1.59), encoded by EDS18069_1.
- H+ + NADH + Trans-Oct-2-enoyl-[acyl-carrier protein] => NAD+ + Octanoyl-ACP (n-C8:0ACP) in the cytosol. Enoyl-[acyl-carrier-protein] reductase (NADH) (n-C8:0) (EC 2.3.1.-), encoded by EDS18074_1.
- H+ + Malonyl-[acyl-carrier protein] + Octanoyl-ACP (n-C8:0ACP) => 3-Oxodecanoyl-[acyl-carrier protein] + Acyl carrier protein + CO2 in the cytosol. 3-oxoacyl-[acyl-carrier-protein] synthase (n-C10:0) (EC 2.3.1.86), encoded by EDS18070_1.
- 3-Oxodecanoyl-[acyl-carrier protein] + H+ + NADPH <=> (R)-3-Hydroxydecanoyl-[acyl-carrier protein] + NADP+ in the cytosol. 3-oxoacyl-[acyl-carrier-protein] reductase (n-C10:0) (EC 2.3.1.86), encoded by EDS18002_1 or EDS18071_1 or EDS18432_1.
- (R)-3-Hydroxydecanoyl-[acyl-carrier protein] => H2O + Trans-Dec-2-enoyl-[acyl-carrier protein] in the cytosol. 3-hydroxyacyl-[acyl-carrier-protein] dehydratase (n-C10:0) (EC 4.2.1.59), encoded by EDS18069_1.
- H+ + NADH + Trans-Dec-2-enoyl-[acyl-carrier protein] => Decanoyl-ACP (n-C10:0ACP) + NAD+ in the cytosol. Enoyl-[acyl-carrier-protein] reductase (NADH) (n-C10:0) (EC 2.3.1.-), encoded by EDS18074_1.
- Decanoyl-ACP (n-C10:0ACP) + H+ + Malonyl-[acyl-carrier protein] => 3-Oxododecanoyl-[acyl-carrier protein] + Acyl carrier protein + CO2 in the cytosol. 3-oxoacyl-[acyl-carrier-protein] synthase (n-C12:0) (EC 2.3.1.86), encoded by EDS18070_1.
- 3-Oxododecanoyl-[acyl-carrier protein] + H+ + NADPH <=> (R)-3-Hydroxydodecanoyl-[acyl-carrier protein] + NADP+ in the cytosol. 3-oxoacyl-[acyl-carrier-protein] reductase (n-C12:0) (EC 2.3.1.86), encoded by EDS18002_1 or EDS18071_1 or EDS18432_1.
- (R)-3-Hydroxydodecanoyl-[acyl-carrier protein] => H2O + Trans-Dodec-2-enoyl-[acyl-carrier protein] in the cytosol. 3-hydroxyacyl-[acyl-carrier-protein] dehydratase (n-C12:0) (EC 4.2.1.59), encoded by EDS18069_1.
- H+ + NADH + Trans-Dodec-2-enoyl-[acyl-carrier protein] => Dodecanoyl-ACP (n-C12:0ACP) + NAD+ in the cytosol. Enoyl-[acyl-carrier-protein] reductase (NADH) (n-C12:0) (EC 2.3.1.-), encoded by EDS18074_1.
- Dodecanoyl-ACP (n-C12:0ACP) + H+ + Malonyl-[acyl-carrier protein] => 3-Oxotetradecanoyl-[acyl-carrier protein] + Acyl carrier protein + CO2 in the cytosol. 3-oxoacyl-[acyl-carrier-protein] synthase (n-C14:0) (EC 2.3.1.86), encoded by EDS18070_1.
- 3-Oxotetradecanoyl-[acyl-carrier protein] + H+ + NADPH <=> (R)-3-Hydroxytetradecanoyl-[acyl-carrier protein] + NADP+ in the cytosol. 3-oxoacyl-[acyl-carrier-protein] reductase (n-C14:0) (EC 2.3.1.86), encoded by EDS18002_1 or EDS18071_1 or EDS18432_1.
- (R)-3-Hydroxytetradecanoyl-[acyl-carrier protein] => H2O + Trans-Tetradec-2-enoyl-[acyl-carrier protein] in the cytosol. 3-hydroxyacyl-[acyl-carrier-protein] dehydratase (n-C14:0) (EC 4.2.1.59), encoded by EDS18069_1.
- H+ + NADH + Trans-Tetradec-2-enoyl-[acyl-carrier protein] => Myristoyl-ACP (n-C14:0ACP) + NAD+ in the cytosol. Enoyl-[acyl-carrier-protein] reductase (NADH) (n-C14:0) (EC 2.3.1.-), encoded by EDS18074_1.
- H+ + Malonyl-[acyl-carrier protein] + Myristoyl-ACP (n-C14:0ACP) => 3-Oxohexadecanoyl-[acyl-carrier protein] + Acyl carrier protein + CO2 in the cytosol. 3-oxoacyl-[acyl-carrier-protein] synthase (n-C16:0) (EC 2.3.1.86), encoded by EDS18070_1.
- 3-Oxohexadecanoyl-[acyl-carrier protein] + H+ + NADPH <=> R-3-hydroxypalmitoyl-[acyl-carrier protein] + NADP+ in the cytosol. 3-oxoacyl-[acyl-carrier-protein] reductase (n-C16:0) (EC 2.3.1.86), encoded by EDS18002_1 or EDS18071_1 or EDS18432_1.
- R-3-hydroxypalmitoyl-[acyl-carrier protein] => H2O + Trans-Hexadec-2-enoyl-[acyl-carrier protein] in the cytosol. 3-hydroxyacyl-[acyl-carrier-protein] dehydratase (n-C16:0) (EC 4.2.1.59), encoded by EDS18069_1.
- H+ + NADH + Trans-Hexadec-2-enoyl-[acyl-carrier protein] => NAD+ + Palmitoyl-ACP (n-C16:0ACP) in the cytosol. Enoyl-[acyl-carrier-protein] reductase (NADH) (n-C16:0) (EC 1.3.1.9), encoded by EDS18074_1.
- H+ + Malonyl-[acyl-carrier protein] + Palmitoyl-ACP (n-C16:0ACP) => 3-Oxooctadecanoyl-[acyl-carrier protein] + Acyl carrier protein + CO2 in the cytosol. 3-oxoacyl-[acyl-carrier-protein] synthase (n-C18:0) (EC 2.3.1.41), encoded by EDS18070_1.
- 3-Oxooctadecanoyl-[acyl-carrier protein] + H+ + NADPH <=> (R)-3-Hydroxyoctadecanoyl-[acyl-carrier protein] + NADP+ in the cytosol. 3-oxoacyl-[acyl-carrier-protein] reductase (n-C18:0) (EC 1.1.1.100), encoded by EDS18002_1 or EDS18071_1 or EDS18432_1.
- (R)-3-Hydroxyoctadecanoyl-[acyl-carrier protein] => H2O + Trans-octadec-2-enoyl-[acyl-carrier protein] in the cytosol. 3-hydroxyacyl-[acyl-carrier-protein] dehydratase (n-C18:0) (EC 4.2.1.61), encoded by EDS18069_1.
- H+ + NADH + Trans-octadec-2-enoyl-[acyl-carrier protein] => NAD+ + Octadecanoyl-ACP (n-C18:0ACP) in the cytosol. Enoyl-[acyl-carrier-protein] reductase (NADH) (n-C18:0) (EC 1.3.1.9), encoded by EDS18074_1.
- Acyl carrier protein + ATP + Hexadecenoate (n-C16:1) => AMP + Cis-hexadec-9-enoyl-[acyl-carrier protein] (n-C16:1) + Diphosphate in the cytosol. Acyl-[acyl-carrier-protein] synthetase  (n-C16:1), no gene assigned.
- H+ + Cis-hexadec-9-enoyl-[acyl-carrier protein] (n-C16:1) + Malonyl-[acyl-carrier protein] => 3-oxo-cis-vacc-11-enoyl-[acyl-carrier protein] + Acyl carrier protein + CO2 in the cytosol. 3-oxoacyl-[acyl-carrier-protein] synthase (n-C18:1) (EC 2.3.1.179), encoded by EDS18070_1.
- 3-oxo-cis-vacc-11-enoyl-[acyl-carrier protein] + H+ + NADPH => (R)-3-hydroxy-cis-vacc-11-enoyl-[acyl-carrier protein] + NADP+ in the cytosol. 3-oxoacyl-[acyl-carrier-protein] reductase (n-C18:1) (EC 1.1.1.100), encoded by EDS18002_1 or EDS18071_1 or EDS18432_1.
- (R)-3-hydroxy-cis-vacc-11-enoyl-[acyl-carrier protein] => H2O + Trans-3-cis-11-vacceoyl-[acyl-carrier protein] in the cytosol. 3-hydroxyacyl-[acyl-carrier-protein] dehydratase (n-C18:1) (EC 4.2.1.61), encoded by EDS18069_1.
- H+ + NADH + Trans-3-cis-11-vacceoyl-[acyl-carrier protein] => NAD+ + Cis-octadec-11-enoyl-[acyl-carrier protein] (n-C18:1) in the cytosol. Enoyl-[acyl-carrier-protein] reductase (NADH) (n-C18:1) (EC 1.3.1.9), encoded by EDS18074_1.
- Acyl carrier protein + ATP + Octadecenoate (n-C18:1) => AMP + Cis-octadec-11-enoyl-[acyl-carrier protein] (n-C18:1) + Diphosphate in the cytosol. Acyl-[acyl-carrier-protein] synthetase  (n-C18:1), no gene assigned.
- Acyl carrier protein + ATP + Dodecanoate (n-C12:0) => AMP + Dodecanoyl-ACP (n-C12:0ACP) + Diphosphate in the cytosol. Acyl-[acyl-carrier-protein] synthetase  (n-C12:0) (EC 6.2.1.), no gene assigned.
- Trans-Dec-2-enoyl-[acyl-carrier protein] <=> Cis-dec-3-enoyl-[acyl-carrier protein] (n-C10:1) in the cytosol. Trans-2-decenoyl-ACP isomerase, no gene assigned.
- Cis-dec-3-enoyl-[acyl-carrier protein] (n-C10:1) + H+ + Malonyl-[acyl-carrier protein] => 3-oxo-cis-dodec-5-enoyl-[acyl-carrier protein] + Acyl carrier protein + CO2 in the cytosol. 3-oxoacyl-[acyl-carrier-protein] synthase (n-C12:1) (EC 2.3.1.41), encoded by EDS18070_1.
- 3-oxo-cis-dodec-5-enoyl-[acyl-carrier protein] + H+ + NADPH => (R)-3-hydroxy-cis-dodec-5-enoyl-[acyl-carrier protein] + NADP+ in the cytosol. 3-oxoacyl-[acyl-carrier-protein] reductase (n-C12:1) (EC 1.1.1.100), encoded by EDS18002_1 or EDS18071_1 or EDS18432_1.
- (R)-3-hydroxy-cis-dodec-5-enoyl-[acyl-carrier protein] => H2O + Trans-3-cis-5-dodecenoyl-[acyl-carrier protein] in the cytosol. 3-hydroxyacyl-[acyl-carrier-protein] dehydratase (n-C12:1) (EC 4.2.1.61), encoded by EDS18069_1.
- H+ + NADH + Trans-3-cis-5-dodecenoyl-[acyl-carrier protein] => Cis-dodec-5-enoyl-[acyl-carrier protein] (n-C12:1) + NAD+ in the cytosol. Enoyl-[acyl-carrier-protein] reductase (NADH) (n-C12:1) (EC 1.3.1.9), encoded by EDS18074_1.
- Cis-dodec-5-enoyl-[acyl-carrier protein] (n-C12:1) + H+ + Malonyl-[acyl-carrier protein] => 3-oxo-cis-myristol-7-eoyl-[acyl-carrier protein] + Acyl carrier protein + CO2 in the cytosol. 3-oxoacyl-[acyl-carrier-protein] synthase (n-C14:1) (EC 2.3.1.41), encoded by EDS18070_1.
- 3-oxo-cis-myristol-7-eoyl-[acyl-carrier protein] + H+ + NADPH => (R)-3-hydroxy-cis-myristol-7-eoyl-[acyl-carrier protein] + NADP+ in the cytosol. 3-oxoacyl-[acyl-carrier-protein] reductase (n-C14:1) (EC 1.1.1.100), encoded by EDS18002_1 or EDS18071_1 or EDS18432_1.
- (R)-3-hydroxy-cis-myristol-7-eoyl-[acyl-carrier protein] => H2O + Trans-3-cis-7-myristoleoyl-[acyl-carrier protein] in the cytosol. 3-hydroxyacyl-[acyl-carrier-protein] dehydratase (n-C14:1) (EC 4.2.1.61), encoded by EDS18069_1.
- H+ + NADH + Trans-3-cis-7-myristoleoyl-[acyl-carrier protein] => NAD+ + Cis-tetradec-7-enoyl-[acyl-carrier protein] (n-C14:1) in the cytosol. Enoyl-[acyl-carrier-protein] reductase (NADH) (n-C14:1) (EC 1.3.1.9), encoded by EDS18074_1.
- H+ + Malonyl-[acyl-carrier protein] + Cis-tetradec-7-enoyl-[acyl-carrier protein] (n-C14:1) => 3-oxo-cis-palm-9-eoyl-[acyl-carrier protein] + Acyl carrier protein + CO2 in the cytosol. 3-oxoacyl-[acyl-carrier-protein] synthase (n-C16:1) (EC 2.3.1.41), encoded by EDS18070_1.
- 3-oxo-cis-palm-9-eoyl-[acyl-carrier protein] + H+ + NADPH => (R)-3-hydroxy-cis-palm-9-eoyl-[acyl-carrier protein] + NADP+ in the cytosol. 3-oxoacyl-[acyl-carrier-protein] reductase (n-C16:1) (EC 1.1.1.100), encoded by EDS18002_1 or EDS18071_1 or EDS18432_1.
- (R)-3-hydroxy-cis-palm-9-eoyl-[acyl-carrier protein] => H2O + Trans-3-cis-9-palmitoleoyl-[acyl-carrier protein] in the cytosol. 3-hydroxyacyl-[acyl-carrier-protein] dehydratase (n-C16:1) (EC 4.2.1.61), encoded by EDS18069_1.
- H+ + NADH + Trans-3-cis-9-palmitoleoyl-[acyl-carrier protein] => Cis-hexadec-9-enoyl-[acyl-carrier protein] (n-C16:1) + NAD+ in the cytosol. Enoyl-[acyl-carrier-protein] reductase (NADH) (n-C16:1) (EC 1.3.1.9), encoded by EDS18074_1.
- 2 D-Alanine + ATP <=> ADP + D-Alanyl-D-alanine + H+ + Phosphate in the cytosol. D-alanine-D-alanine ligase (reversible) (EC 6.3.2.4), encoded by EDS17190_1 or EDS17988_1 or EDS19025_1.
- D-Alanyl-D-alanine + ATP + UDP-N-acetylmuramoyl-L-alanyl-D-gamma-glutamyl-meso-2,6-diaminopimelate => ADP + H+ + Phosphate + UDP-N-acetylmuramoyl-L-alanyl-D-glutamyl-meso-2,6-diaminopimeloyl-D-alanyl-D-alanine in the cytosol. UDP-N-acetylmuramoyl-L-alanyl-D-glutamyl-meso-2,6-diaminopimeloyl-D-alanyl-D-alanine synthetase (EC 6.3.2.10), encoded by EDS17189_1.
- Undecaprenyl phosphate + UDP-N-acetylmuramoyl-L-alanyl-D-glutamyl-meso-2,6-diaminopimeloyl-D-alanyl-D-alanine => Undecaprenyl-diphospho-N-acetylmuramoyl-L-alanyl-D-glutamyl-meso-2,6-diaminopimeloyl-D-alanyl-D-alanine + UMP in the cytosol. Phospho-N-acetylmuramoyl-pentapeptide-transferase (meso-2,6-diaminopimelate) (EC 2.7.8.13), encoded by EDS19252_1.
- UDP-N-acetyl-D-glucosamine + Undecaprenyl-diphospho-N-acetylmuramoyl-L-alanyl-D-glutamyl-meso-2,6-diaminopimeloyl-D-alanyl-D-alanine => H+ + Undecaprenyl-diphospho-N-acetylmuramoyl-(N-acetylglucosamine)-L-ala-D-glu-meso-2,6-diaminopimeloyl-D-ala-D-ala + UDP in the cytosol. UDP-N-acetylglucosamine-N-acetylmuramyl-(pentapeptide)pyrophosphoryl-undecaprenol N-acetylglucosamine transferase (EC 2.4.1.227), encoded by EDS19259_1.
- Undecaprenyl-diphospho-N-acetylmuramoyl-(N-acetylglucosamine)-L-ala-D-glu-meso-2,6-diaminopimeloyl-D-ala-D-ala [cytosol] <=> Undecaprenyl-diphospho-N-acetylmuramoyl-(N-acetylglucosamine)-L-ala-D-glu-meso-2,6-diaminopimeloyl-D-ala-D-ala [extracellular space]. PBP substrate translocator, no gene assigned.
- Two linked disacharide pentapeptide murein units (uncrosslinked, middle of chain) + Undecaprenyl-diphospho-N-acetylmuramoyl-(N-acetylglucosamine)-L-ala-D-glu-meso-2,6-diaminopimeloyl-D-ala-D-ala => H+ + Three linked disacharide pentapeptide murein units (uncrosslinked, middle of chain) + Undecaprenyl diphosphate in the extracellular space. Murein polymerizing transglycosylase 2 (three linked units), encoded by EDS19945_1.
- Three linked disacharide pentapeptide murein units (uncrosslinked, middle of chain) => 2 D-Alanine + Three disacharide linked murein units (pentapeptide crosslinked tetrapeptide (A2pm->D-ala) tetrapeptide corsslinked tetrapeptide (A2pm->D-ala)) (middle of chain) in the extracellular space. Murein crosslinking transpeptidase 1A:(A2pm->D-ala) (periplasm), encoded by EDS19945_1.
- H2O + Three disacharide linked murein units (pentapeptide crosslinked tetrapeptide (A2pm->D-ala) tetrapeptide corsslinked tetrapeptide (A2pm->D-ala)) (middle of chain) => D-Alanine + Three disacharide linked murein units (tetrapeptide crosslinked tetrapeptide (A2pm->D-ala) & tetrapeptide corsslinked tetrapeptide (A2pm->D-ala)) (middle of chain) in the extracellular space. Murein D,D-carboxypeptidase (murein5px4px4p) (periplasm) (EC 3.4.16.4), encoded by EDS19205_1 or EDS19274_1.
- H2O + Undecaprenyl diphosphate => H+ + Phosphate + Undecaprenyl phosphate in the extracellular space. Undecaprenyl-diphosphatase (periplasm), encoded by EDS17840_1 or EDS19325_1.
- 2 Undecaprenyl-diphospho-N-acetylmuramoyl-(N-acetylglucosamine)-L-ala-D-glu-meso-2,6-diaminopimeloyl-D-ala-D-ala => 2 H+ + Two linked disacharide pentapeptide murein units (uncrosslinked, middle of chain) + 2 Undecaprenyl diphosphate in the extracellular space. Murein polymerizing transglycosylase, encoded by EDS19945_1.
- Two linked disacharide pentapeptide murein units (uncrosslinked, middle of chain) => D-Alanine + Two disacharide linked murein units, pentapeptide crosslinked tetrapeptide (A2pm->D-ala) (middle of chain) in the extracellular space. Murein crosslinking transpeptidase 1A:(A2pm->D-ala) (periplasm), encoded by EDS19945_1.
- H2O + Two disacharide linked murein units, pentapeptide crosslinked tetrapeptide (A2pm->D-ala) (middle of chain) => D-Alanine + Two disacharide linked murein units, tetrapeptide corsslinked tetrapeptide (A2pm->D-ala) (middle of chain) in the extracellular space. Murein D,D-carboxypeptidase (murein5px4p) (periplasm) (EC 3.4.16.4), encoded by EDS19205_1 or EDS19274_1.
- Two linked disacharide pentapeptide murein units (uncrosslinked, middle of chain) => D-Alanyl-D-alanine + Two disacharide linked murein units, pentapeptide corsslinked tripeptide (A2pm->A2pm) (middle of chain) in the extracellular space. Murein crosslinking transpeptidase 1B:(A2pm->A2pm) (periplasm), encoded by EDS19945_1.
- H2O + Two linked disacharide pentapeptide murein units (uncrosslinked, middle of chain) => D-Alanine + Two linked disacharide pentapeptide and tetrapeptide murein units (uncrosslinked, middle of chain) in the extracellular space. Murein D,D-carboxypeptidase (murein5p5p) (periplasm) (EC 3.4.16.4), encoded by EDS19205_1 or EDS19274_1.
- H2O + Two linked disacharide pentapeptide and tetrapeptide murein units (uncrosslinked, middle of chain) => D-Alanine + Two linked disacharide tetrapeptide murein units (uncrosslinked, middle of chain) in the extracellular space. Murein D,D-carboxypeptidase (murein5p4p) (periplasm) (EC 3.4.16.4), encoded by EDS19205_1 or EDS19274_1.
- H2O + Stearoyl-CoA (n-C18:0CoA) => CoA + H+ + Octadecanoate (n-C18:0) in the cytosol. Fatty-acid-CoA thioesterase (octadecanoate) (EC 3.1.2.2), no gene assigned.
- ATP [cytosol] + CoA [cytosol] + H+ [periplasm] + Tetradecenoate (n-C14:1) [periplasm] => AMP [cytosol] + H+ [cytosol] + Diphosphate [cytosol] + Tetradecenoyl-CoA (n-C14:1CoA) [cytosol]. Fatty-acid-CoA ligase (tetradecenoate transport via vectoral Co-A coupling), no gene assigned.
- ATP [cytosol] + CoA [cytosol] + H+ [periplasm] + Hexadecanoate (n-C16:0) [periplasm] => AMP [cytosol] + H+ [cytosol] + Palmitoyl-CoA (n-C16:0CoA) [cytosol] + Diphosphate [cytosol]. Fatty-acid-CoA ligase (hexadecanoate transport via vectoral Co-A coupling), no gene assigned.
- ATP [cytosol] + CoA [cytosol] + H+ [periplasm] + Hexadecenoate (n-C16:1) [periplasm] => AMP [cytosol] + H+ [cytosol] + Hexadecenoyl-CoA (n-C16:1CoA) [cytosol] + Diphosphate [cytosol]. Fatty-acid-CoA ligase (hexadecenoate transport via vectoral Co-A coupling), no gene assigned.
- ATP [cytosol] + CoA [cytosol] + H+ [periplasm] + Octadecenoate (n-C18:1) [periplasm] => AMP [cytosol] + H+ [cytosol] + Octadecenoyl-CoA (n-C18:1CoA) [cytosol] + Diphosphate [cytosol]. Fatty-acid-CoA ligase (octadecenoate transport via vectoral Co-A coupling), no gene assigned.
- Acetyl-CoA + D-Glucosamine 1-phosphate => N-Acetyl-D-glucosamine 1-phosphate + CoA + H+ in the cytosol. Glucosamine-1-phosphate N-acetyltransferase (EC 2.3.1.157), encoded by EDS19599_1.
- N-Acetyl-D-glucosamine 1-phosphate + H+ + UTP => Diphosphate + UDP-N-acetyl-D-glucosamine in the cytosol. UDP-N-acetylglucosamine diphosphorylase (EC 2.7.7.23), encoded by EDS19599_1.
- UDP-N-acetyl-D-glucosamine <=> UDP-N-acetyl-D-mannosamine in the cytosol. UDP-N-acetylglucosamine 2-epimerase (EC 5.1.3.14), encoded by EDS20133_1.
- Phosphoenolpyruvate + UDP-N-acetyl-D-glucosamine => Phosphate + UDP-N-acetyl-3-O-(1-carboxyvinyl)-D-glucosamine in the cytosol. UDP-N-acetylglucosamine 1-carboxyvinyltransferase (EC 2.5.1.7), encoded by EDS17246_1 or EDS19445_1.
- H+ + NADPH + UDP-N-acetyl-3-O-(1-carboxyvinyl)-D-glucosamine => NADP+ + UDP-N-acetylmuramate in the cytosol. UDP-N-acetylenolpyruvoylglucosamine reductase (EC 1.3.1.98), encoded by EDS19260_1.
- L-Alanine + ATP + UDP-N-acetylmuramate => ADP + H+ + Phosphate + UDP-N-acetylmuramoyl-L-alanine in the cytosol. UDP-N-acetylmuramoyl-L-alanine synthetase (EC 6.3.2.8), encoded by EDS17608_1.
- ATP + D-Glutamate + UDP-N-acetylmuramoyl-L-alanine => ADP + H+ + Phosphate + UDP-N-acetylmuramoyl-L-alanyl-D-glutamate in the cytosol. UDP-N-acetylmuramoyl-L-alanyl-D-glutamate synthetase (EC 6.3.2.9), encoded by EDS19253_1.
- Meso-2,6-Diaminoheptanedioate + ATP + UDP-N-acetylmuramoyl-L-alanyl-D-glutamate => ADP + H+ + Phosphate + UDP-N-acetylmuramoyl-L-alanyl-D-gamma-glutamyl-meso-2,6-diaminopimelate in the cytosol. UDP-N-acetylmuramoyl-L-alanyl-D-glutamyl-meso-2,6-diaminopimelate synthetase (EC 6.3.2.13), encoded by EDS19332_1 or EDS20203_1.
- D-Glucose 1-phosphate + H+ + UTP => Diphosphate + UDPglucose in the cytosol. UTP-glucose-1-phosphate uridylyltransferase (irreversible) (EC 2.7.7.9), encoded by EDS17465_1 or EDS19088_1.
- H2O + 2 NAD+ + UDPglucose => 3 H+ + 2 NADH + UDP-D-glucuronate in the cytosol. UDPglucose 6-dehydrogenase (EC 1.1.1.22), encoded by EDS18883_1.
- D-Fructose 6-phosphate + L-Glutamine => D-Glucosamine 6-phosphate + L-Glutamate in the cytosol. Glutamine-fructose-6-phosphate transaminase (EC 2.6.1.16), encoded by EDS17366_1 or EDS18006_1 or EDS18889_1.
- D-Glucosamine 1-phosphate <=> D-Glucosamine 6-phosphate in the cytosol. Phosphoglucosamine mutase (EC 5.4.2.10), encoded by EDS18535_1.
- D-Glutamate <=> L-Glutamate in the cytosol. Glutamate racemase (EC 5.1.1.3), encoded by EDS17584_1 or EDS19352_1.
- H2O + Two linked disacharide pentapeptide and tripeptide murein units (uncrosslinked, middle of chain) => D-Alanine + Two linked disacharide tetrapeptide and tripeptide murein units (uncrosslinked, middle of chain) in the extracellular space. Murein D,D-carboxypeptidase (murein5p3p) (periplasm) (EC 3.4.16.4), encoded by EDS19205_1 or EDS19274_1.
- DTDP-4-dehydro-6-deoxy-L-mannose + H+ + NADPH => DTDP-L-rhamnose + NADP+ in the cytosol. DTDP-4-dehydrorhamnose reductase (EC 1.1.1.133), encoded by EDS19216_1 or EDS19696_1.
- H2O + Undecaprenyl diphosphate => H+ + Phosphate + Undecaprenyl phosphate in the cytosol. Undecaprenyl-diphosphatase, encoded by EDS17840_1 or EDS19325_1.

Genes: EDS18069_1, EDS18002_1, EDS18071_1, EDS18432_1, EDS18070_1, EDS17190_1, EDS17988_1, EDS19025_1, EDS18074_1, EDS19599_1, EDS17465_1, EDS19088_1, EDS17366_1, EDS18006_1, EDS18889_1, EDS17584_1, EDS19352_1, EDS19945_1, EDS19205_1, EDS19274_1, EDS19252_1, EDS18535_1, EDS19216_1, EDS19696_1, EDS19332_1, EDS20203_1, EDS20133_1, EDS17246_1, EDS19445_1, EDS19259_1, EDS19253_1, EDS17608_1, EDS19260_1, EDS17840_1, EDS19325_1, EDS18883_1, EDS17189_1

Subsystem: Cell Envelope Biosynthesis